# Cardiolipin Biosynthesis CL(8:0/8:0/12:0/i-19:0) (SMP0345502)

Organism: Mus musculus
Category: Metabolite Pathway / Metabolic

## Summary
Cardiolipin (CL) is an important component of the inner mitochondrial membrane where it constitutes about 20% of the total lipid composition. It is essential for the optimal function of numerous enzymes that are involved in mitochondrial energy metabolism (Wikipedia). Cardiolipin biosynthesis occurs mainly in the mitochondria, but there also exists an alternative synthesis route for CDP-diacylglycerol that takes place in the endoplasmic reticulum. This second route may supplement this pathway. All membrane-localized enzymes are coloured dark green in the image. First, dihydroxyacetone phosphate (or glycerone phosphate) from glycolysis is used by the cytosolic enzyme glycerol-3-phosphate dehydrogenase [NAD(+)] to synthesize sn-glycerol 3-phosphate. Second, the mitochondrial outer membrane enzyme glycerol-3-phosphate acyltransferase esterifies an acyl-group to the sn-1 position of sn-glycerol 3-phosphate to form 1-acyl-sn-glycerol 3-phosphate (lysophosphatidic acid or LPA). Third, the enzyme 1-acyl-sn-glycerol-3-phosphate acyltransferase converts LPA into phosphatidic acid (PA or 1,2-diacyl-sn-glycerol 3-phosphate) by esterifying an acyl-group to the sn-2 position of the glycerol backbone. PA is then transferred to the inner mitochondrial membrane to continue cardiolipin synthesis. Fourth, magnesium-dependent phosphatidate cytidylyltransferase catalyzes the conversion of PA into CDP-diacylglycerol. Fifth, CDP-diacylglycerol--glycerol-3-phosphate 3-phosphatidyltransferase synthesizes phosphatidylglycerophosphate (PGP). Sixth, phosphatidylglycerophosphatase and protein-tyrosine phosphatase dephosphorylates PGP to form phosphatidylglycerol (PG). Last, cardiolipin synthase catalyzes the synthesis of cardiolipin by transferring a phosphatidyl group from a second CDP-diacylglycerol to PG. It requires a divalent metal cation cofactor.

## Reactions among these elements
1. Dihydroxyacetone phosphate + NADH => Glycerol 3-phosphate + NAD; enzyme: Glycerol-3-phosphate dehydrogenase [NAD(+)], cytoplasmic (Gpd1)
2. Octanoyl-CoA + Glycerol 3-phosphate => Coenzyme A + LysoPA(8:0/0:0); enzyme: Glycerol-3-phosphate acyltransferase (Gpam)
3. LysoPA(8:0/0:0) + Octanoyl-CoA => Coenzyme A + PA(8:0/8:0); enzyme: 1-Acyl-sn-glycerol-3-phosphate acyltransferase epsilon

## Proteins
Glycerol-3-phosphate dehydrogenase [NAD(+)], cytoplasmic (Gpd1, P13707); Glycerol-3-phosphate dehydrogenase [NAD(+)], cytoplasmic (Gpd1, Q5DTS5); 1-Acyl-sn-glycerol-3-phosphate acyltransferase epsilon (Agpat5, Q9D1E8); 1-acyl-sn-glycerol-3-phosphate acyltransferase epsilon (Agpat5, Q8CGN6); Phosphatidate cytidylyltransferase 2 (Cds2, Q99L43); Phosphatidate cytidylyltransferase 2 (Cds2, Q6NSU1); CDP-diacylglycerol--glycerol-3-phosphate 3-phosphatidyltransferase, mitochondrial (Pgs1, Q8BHF7); CDP-diacylglycerol--glycerol-3-phosphate 3-phosphatidyltransferase, mitochondrial (Pgs1, Q8R4R7); Phosphatidylglycerophosphatase and protein-tyrosine phosphatase 1 (Ptpmt1, Q66GT5); Phosphatidylglycerophosphatase and protein-tyrosine phosphatase 1 (Ptpmt1, Q9D622); Glycerol-3-phosphate acyltransferase; Cardiolipin synthase

## Genes in the diagram
Gpam, Crls1

## Metabolites
CDP-DG(12:0/i-19:0); Coenzyme A; Cytidine monophosphate; Cytidine triphosphate; Dihydroxyacetone phosphate; Glycerol 3-phosphate; Hydrogen Ion; LysoPA(8:0/0:0); NAD; NADH; Octanoyl-CoA; PA(8:0/8:0); PG(16:0/16:0); Phosphate; Pyrophosphate; Water

## References
PMID 3027100, PMID 3755721, PMID 3015943, PMID 1721057, PMID 16682971, PMID 16141072